AGORA2 Escherichia coli KTE232: Aminobenzoate degradation
Organism: Escherichia coli KTE232
7 reactions and 8 genes.

- 4-Hydroxybenzaldehyde (iJN746) + H2O + NADP+ -> 4-hydroxybenzoate + 2 H+ + NADPH in the cytosol. 4 Hydroxybenzaldehyde NADP oxidoreductase, encoded by WP_001544080.1.
- 4-hydroxybenzoate + H+ <-> CO2 + Phenol in the cytosol. 4 hydroxybenzoate carboxy lyase phenol forming, encoded by WGQ_RS00985.
- 4-nitrophenyl phosphate(2-) + H2O -> H+ + phosphate + 4-Hydroxynitrobenzene, p-Nitrophenol in the cytosol. 4-Nitrophenyl phosphate phosphohydrolase (EC 3.1.3.1, 3.1.3.2, 3.1.3.41), encoded by (WP_001514974.1 or WGQ_RS19545) or WP_000985541.1.
- anthranilate + ATP <-> N-Adenylylanthranilate + Diphosphate in the cytosol. ATP:anthranilate N-adenylyltransferase, encoded by WGQ_RS21050.
- 4-Aminobenzoate + 2 H+ + NADPH + O2 -> 4-Aminophenol + CO2 + H2O + NADP+ in the cytosol. 4-aminobenzoate,NADPH:oxygen oxidoreductase (1-hydroxylating, decarboxylating), encoded by WGQ_RS00205.
- 4-Aminobenzoate + 2 H+ + NADH + O2 -> 4-Aminophenol + CO2 + H2O + NAD+ in the cytosol. 4-aminobenzoate,NADH:oxygen oxidoreductase (1-hydroxylating, decarboxylating), encoded by WGQ_RS00205.
- Benzamide + H2O -> benzoate + Ammonium in the cytosol. Acylamide aminohydrolase (EC 3.5.1.4), encoded by WGQ_RS20705.